ECOR55_model (tsuruubi/ECORMA): Transport
Organism: an organism or community that the file does not name
100 reactions and 86 genes.
The model file names no subsystems; reactions are grouped by the subsystem or pathway that their identifiers have in BiGG, VMH, KEGG or MetaCyc, so a group may be only a fragment of its pathway.

1. 2 Phosphoglycolate transport inout via proton symport (2PGLYCt6)
   2-Phosphoglycolate [extracellular space] + H+ [extracellular space] <-> 2-Phosphoglycolate [cytosol] + H+ [cytosol]
   MetaNetX MNXR94822

2. 4-hydroxy-L-threonine transport (4HTHRtex)
   4-Hydroxy-L-threonine [extracellular space] <-> 4-Hydroxy-L-threonine [periplasm]
   Genes: ECOR55_cds_0339 or ECOR55_cds_0939 or ECOR55_cds_1929 or ECOR55_cds_2550 or ECOR55_cds_3510 or ECOR55_cds_4314
   MetaNetX MNXR95025

3. N-Acetyl-D-glucosamine transport via PEP:Pyr PTS (ACGApts)
   N-Acetyl-D-glucosamine [extracellular space] + Phosphoenolpyruvate [cytosol] -> N-Acetyl-D-glucosamine 6-phosphate [cytosol] + Pyruvate [cytosol]
   Genes: (ECOR55_cds_0184 and ECOR55_cds_3689) or (ECOR55_cds_1235 and ECOR55_cds_3630) or (ECOR55_cds_3077 and ECOR55_cds_3630)
   MetaNetX MNXR95253

4. Galactose transport via PTS (GALpts)
   D-Galactose [extracellular space] + Phosphoenolpyruvate [cytosol] <-> D-Galactose 6-phosphate [cytosol] + Pyruvate [cytosol]
   Genes: ECOR55_cds_0184

5. L-alanine transport via ABC system (ALAabc)
   L-Alanine [extracellular space] + ATP [cytosol] + H2O [cytosol] -> ADP [cytosol] + L-Alanine [cytosol] + H+ [cytosol] + Phosphate [cytosol]
   Genes: ECOR55_cds_4402
   MetaNetX MNXR95703

6. Arbutin transport via PEPPyr PTS (ARBTpts)
   Arbutin [extracellular space] + Phosphoenolpyruvate [cytosol] -> Arbutin 6-phosphate [cytosol] + Pyruvate [cytosol]
   Genes: ECOR55_cds_0184 or ECOR55_cds_3630 or (ECOR55_cds_1235 and ECOR55_cds_3630)
   Rhea 34943, 34944; MetaNetX MNXR95932

7. L-arabinose transport via ABC system (ARBabc), EC 3.6.3.17
   L-Arabinose [extracellular space] + ATP [cytosol] + H2O [cytosol] -> ADP [cytosol] + L-Arabinose [cytosol] + H+ [cytosol] + Phosphate [cytosol]
   Genes: ECOR55_cds_2418
   MetaNetX MNXR95935

8. L-arabinose transport via proton symport (ARBt2r)
   L-Arabinose [extracellular space] + H+ [extracellular space] -> L-Arabinose [cytosol] + H+ [cytosol]
   Genes: ECOR55_cds_2976 or ECOR55_cds_3398
   MetaNetX MNXR95936

9. L-ascorbate transport via PEP:Pyr PTS (ASCBpts)
   L-Ascorbate [extracellular space] + Phosphoenolpyruvate [cytosol] -> L-ascorbate-6-phosphate [cytosol] + Pyruvate [cytosol]
   Genes: ECOR55_cds_0184 and ECOR55_cds_4148 and ECOR55_cds_4149

10. L-aspartate transport via ABC system (ASPabc), EC 3.6.3.21
   L-Aspartate [extracellular space] + ATP [cytosol] + H2O [cytosol] -> ADP [cytosol] + L-Aspartate [cytosol] + H+ [cytosol] + Phosphate [cytosol]
   Genes: ECOR55_cds_4402
   Rhea 29039, 29040; MetaNetX MNXR96103

11. Cytochrome c peroxidase (CCPpp)
   2 Ferrocytochrome c C42H53FeN8O6S2 [cytosol] + Hydrogen peroxide [periplasm] -> 2 Ferricytochrome c C42H52FeN8O6S2 [cytosol] + 2 H2O [periplasm]
   Genes: ECOR55_cds_3233

12. Cadminum transport out via antiport (CD2t4)
   Cadmium [cytosol] + H+ [extracellular space] + Potassium [extracellular space] -> Cadmium [extracellular space] + H+ [cytosol] + Potassium [cytosol]
   MetaNetX MNXR96498

13. Choline transport via ABC system (CHLabc)
   ATP [cytosol] + Choline [extracellular space] + H2O [cytosol] -> ADP [cytosol] + Choline [cytosol] + H+ [cytosol] + Phosphate [cytosol]
   Genes: ECOR55_cds_1439 or ECOR55_cds_3074 or (ECOR55_cds_1439 and ECOR55_cds_3074)
   Rhea 38715, 38716; MetaNetX MNXR96691

14. Choline sulfate transport in via ABC system (CHOLSabc_1)
   ATP [cytosol] + Choline sulfate [extracellular space] + H2O [cytosol] -> ADP [cytosol] + Choline sulfate [cytosol] + H+ [cytosol] + Phosphate [cytosol]
   Genes: ECOR55_cds_3074
   MetaNetX MNXR96706

15. MNXR1163 (CHSTEROLt_1)
   ATP [cytosol] + Chsterol c [extracellular space] + H2O [cytosol] -> ADP [cytosol] + Chsterol c [cytosol] + H+ [cytosol] + Phosphate [cytosol]

16. Cobalt transport via ABC system (COabc)
   ATP [cytosol] + Co2+ [extracellular space] + H2O [cytosol] -> ADP [cytosol] + Co2+ [cytosol] + H+ [cytosol] + Phosphate [cytosol]
   Genes: ECOR55_cds_2918 or ECOR55_cds_4401 or ECOR55_cds_4402
   Rhea 32779, 32780; MetaNetX MNXR96862

17. Cytosine transport in via proton symport (CSNt2)
   Cytosine [extracellular space] + H+ [extracellular space] -> Cytosine [cytosol] + H+ [cytosol]
   Genes: ECOR55_cds_3685
   Rhea 29935, 29936; MetaNetX MNXR96929

18. Crotonobetaine transport in via ABC system (CTBTabc)
   ATP [cytosol] + Crotonobetaine [extracellular space] + H2O [cytosol] -> ADP [cytosol] + Crotonobetaine [cytosol] + H+ [cytosol] + Phosphate [cytosol]
   Genes: ECOR55_cds_3074
   MetaNetX MNXR96938

19. L-cysteine transport via ABC system (CYSabc), EC 3.6.3.21
   ATP [cytosol] + L-Cysteine [extracellular space] + H2O [cytosol] -> ADP [cytosol] + L-Cysteine [cytosol] + H+ [cytosol] + Phosphate [cytosol]
   Genes: ECOR55_cds_4402
   Rhea 29783, 29784; MetaNetX MNXR97025

20. Dodecanoate transport via proton symport (DDCAt2pp)
   Dodecanoate (n-C12:0) [periplasm] + H+ [periplasm] -> Dodecanoate (n-C12:0) [cytosol] + H+ [cytosol]
   Genes: ECOR55_cds_0210
   MetaNetX MNXR97210

21. 1-deoxy-d-xyluose transport (DXYLUDtex)
   1-deoxy-D-xylulose [extracellular space] <-> 1-deoxy-D-xylulose [periplasm]
   Genes: ECOR55_cds_0339 or ECOR55_cds_0939 or ECOR55_cds_1929 or ECOR55_cds_2550 or ECOR55_cds_3510 or ECOR55_cds_4314
   Rhea 28446, 28447; MetaNetX MNXR97833

22. Iron (II) transport via ABC system (FE2abc)
   ATP [cytosol] + Fe2+ [extracellular space] + H2O [cytosol] -> ADP [cytosol] + Fe2+ [cytosol] + H+ [cytosol] + Phosphate [cytosol]
   Genes: ECOR55_cds_1054 or ECOR55_cds_1055 or (ECOR55_cds_0077 and ECOR55_cds_3162)
   MetaNetX MNXR99504

23. Iron transport from ferric-dicitrate via ABC system (FE3DCITabc)
   ATP [cytosol] + Fe(III)dicitrate [extracellular space] + H2O [cytosol] -> ADP [cytosol] + 2 Citrate [cytosol] + Iron (Fe3+) [cytosol] + H+ [cytosol] + Phosphate [cytosol]
   Genes: ECOR55_cds_1055

24. Ferric iron uptake, plasma membrane (FE3t)
   Iron (Fe3+) [extracellular space] <-> Iron (Fe3+) [cytosol]
   Genes: ECOR55_cds_0785 or (ECOR55_cds_0784 and ECOR55_cds_0785)
   Rhea 34971, 34972; MetaNetX MNXR99522

25. Iron (III) transport via ABC system (FE3abc), EC 3.6.3.30
   ATP [cytosol] + Iron (Fe3+) [extracellular space] + H2O [cytosol] -> ADP [cytosol] + Iron (Fe3+) [cytosol] + H+ [cytosol] + Phosphate [cytosol]
   Genes: ECOR55_cds_2107 or ECOR55_cds_2297 or ECOR55_cds_2298 or ECOR55_cds_4871 or (ECOR55_cds_2297 and ECOR55_cds_2298) or (ECOR55_cds_2297 and ECOR55_cds_4871) or (ECOR55_cds_2298 and ECOR55_cds_4871) or (ECOR55_cds_2297 and ECOR55_cds_2298 and ECOR55_cds_4871)
   Rhea 12332, 12333; MetaNetX MNXR99525

26. D-fructose transport via PEP:Pyr PTS (FRUpts)
   D-Fructose [extracellular space] + Phosphoenolpyruvate [cytosol] -> D-Fructose 1-phosphate [cytosol] + Pyruvate [cytosol]
   Genes: ECOR55_cds_3393 or ECOR55_cds_3394 or ECOR55_cds_4097 or (ECOR55_cds_0184 and ECOR55_cds_1233) or (ECOR55_cds_3077 and ECOR55_cds_3630) or (ECOR55_cds_3631 and ECOR55_cds_3632) or (ECOR55_cds_1235 and ECOR55_cds_3393 and ECOR55_cds_3630) or (ECOR55_cds_1235 and ECOR55_cds_3630 and ECOR55_cds_4097 and ECOR55_cds_4100)
   MetaNetX MNXR99661

27. Galactitol transport via PEP:Pyr PTS (GALTpts)
   Galactitol [extracellular space] + Phosphoenolpyruvate [cytosol] -> Galactitol 1-phosphate [cytosol] + Pyruvate [cytosol]
   Genes: ECOR55_cds_3079 or (ECOR55_cds_3077 and ECOR55_cds_3630) or (ECOR55_cds_0184 and ECOR55_cds_3079 and ECOR55_cds_3080)
   MetaNetX MNXR100018

28. D galactose transport in via proton symport (GALt2)
   D-Galactose [extracellular space] + H+ [extracellular space] -> D-Galactose [cytosol] + H+ [cytosol]
   Genes: ECOR55_cds_2976
   Rhea 29019, 29020; MetaNetX MNXR100026

29. D-glucosamine transport via PEP:Pyr PTS (GAMpts)
   D-Glucosamine [extracellular space] + Phosphoenolpyruvate [cytosol] -> D-Glucosamine 6-phosphate [cytosol] + Pyruvate [cytosol]
   Genes: ECOR55_cds_0184 or (ECOR55_cds_1235 and ECOR55_cds_3630)
   MetaNetX MNXR100034

30. Gamma butyrobetaine transport in via ABC system (GBBTNabc)
   ATP [cytosol] + Gamma-butyrobetaine [extracellular space] + H2O [cytosol] -> ADP [cytosol] + Gamma-butyrobetaine [cytosol] + H+ [cytosol] + Phosphate [cytosol]
   Genes: ECOR55_cds_3074
   MetaNetX MNXR100052

31. D-gluconate transport via proton symport, reversible (GLCNt2r)
   D-Gluconate [extracellular space] + H+ [extracellular space] -> D-Gluconate [cytosol] + H+ [cytosol]
   Genes: ECOR55_cds_0203 or ECOR55_cds_1816
   Rhea 28831, 28832; MetaNetX MNXR100209

32. D-glucuronate transport via proton symport, reversible (GLCURt2r)
   D-Glucuronate [extracellular space] + H+ [extracellular space] -> D-Glucuronate [cytosol] + H+ [cytosol]
   Genes: ECOR55_cds_1787
   Rhea 28955, 28956; MetaNetX MNXR100234

33. D-glucose transport via ABC system (GLCabc), EC 3.6.3.17
   ATP [cytosol] + D-Glucose [extracellular space] + H2O [cytosol] -> ADP [cytosol] + D-Glucose [cytosol] + H+ [cytosol] + Phosphate [cytosol]
   Genes: ECOR55_cds_2418 or (ECOR55_cds_2418 and ECOR55_cds_2419)
   MetaNetX MNXR100236

34. D-glucose transport via PEP:Pyr PTS (GLCpts)
   D-Glucose [extracellular space] + Phosphoenolpyruvate [cytosol] -> D-Glucose 6-phosphate [cytosol] + Pyruvate [cytosol]
   Genes: ECOR55_cds_1724 or (ECOR55_cds_0184 and ECOR55_cds_3689) or (ECOR55_cds_3077 and ECOR55_cds_3630) or (ECOR55_cds_1235 and ECOR55_cds_3630 and ECOR55_cds_3689)
   MetaNetX MNXR100237

35. L-glutamine transport via ABC system (GLNabc), EC 3.6.3.21
   ATP [cytosol] + L-Glutamine [extracellular space] + H2O [cytosol] -> ADP [cytosol] + L-Glutamine [cytosol] + H+ [cytosol] + Phosphate [cytosol]
   Genes: ECOR55_cds_4402
   Rhea 29895, 29896; MetaNetX MNXR100258

36. L-glutamate transport via ABC system (GLUabc), EC 3.6.3.21
   ATP [cytosol] + L-Glutamate [extracellular space] + H2O [cytosol] -> ADP [cytosol] + L-Glutamate [cytosol] + H+ [cytosol] + Phosphate [cytosol]
   Genes: ECOR55_cds_4402
   Rhea 29035, 29036; MetaNetX MNXR100299

37. Na+/glutamate symport (GLUt4)
   L-Glutamate [extracellular space] + Sodium [extracellular space] -> L-Glutamate [cytosol] + Sodium [cytosol]
   Genes: ECOR55_cds_2134
   Rhea 29031, 29032; MetaNetX MNXR100285

38. Glycerol 3 phosphate transport in via proton symport (GLY3Pt2)
   Glycerol 3-phosphate [extracellular space] + H+ [extracellular space] -> Glycerol 3-phosphate [cytosol] + H+ [cytosol]
   Genes: ECOR55_cds_3849
   MetaNetX MNXR100309

39. Glycine betaine transport via ABC system (GLYBabc)
   ATP [cytosol] + Glycine betaine [extracellular space] + H2O [cytosol] -> ADP [cytosol] + Glycine betaine [cytosol] + H+ [cytosol] + Phosphate [cytosol]
   Genes: ECOR55_cds_1439 or ECOR55_cds_3074 or (ECOR55_cds_1439 and ECOR55_cds_3074)
   Rhea 32783, 32784; MetaNetX MNXR100314

40. Glycerol-3-phosphate : phosphate antiporter (GLYC3Pt6)
   Glycerol 3-phosphate [extracellular space] + Phosphate [cytosol] -> Glycerol 3-phosphate [cytosol] + Phosphate [extracellular space]
   Genes: ECOR55_cds_1787 or ECOR55_cds_3849
   Rhea 29015, 29016; MetaNetX MNXR100321

41. Glycine transport via ABC system (GLYabcpp)
   ATP [cytosol] + Glycine [periplasm] + H2O [cytosol] -> ADP [cytosol] + Glycine [cytosol] + H+ [cytosol] + Phosphate [cytosol]
   Genes: ECOR55_cds_1302 and ECOR55_cds_1303 and ECOR55_cds_1304 and ECOR55_cds_1305
   MetaNetX MNXR100367

42. Glutathione transport (GTHRDt2_1)
   ATP [cytosol] + Reduced glutathione [extracellular space] + H2O [cytosol] -> ADP [cytosol] + Reduced glutathione [cytosol] + H+ [cytosol] + Phosphate [cytosol]
   Genes: ECOR55_cds_2619

43. Hexadecanoate transport via proton symport (HDCAt2pp)
   H+ [periplasm] + Hexadecanoate (n-C16:0) [periplasm] -> H+ [cytosol] + Hexadecanoate (n-C16:0) [cytosol]
   Genes: ECOR55_cds_0213
   MetaNetX MNXR100583

44. L-histidine transport via ABC system (HISabc), EC 3.6.3.21
   ATP [cytosol] + H2O [cytosol] + L-Histidine [extracellular space] -> ADP [cytosol] + H+ [cytosol] + L-Histidine [cytosol] + Phosphate [cytosol]
   Genes: ECOR55_cds_4402
   Rhea 29891, 29892; MetaNetX MNXR100644

45. Hydroquinone transport inout via proton symport (HQNt6)
   H+ [extracellular space] + Hydroquinone [extracellular space] <-> H+ [cytosol] + Hydroquinone [cytosol]
   MetaNetX MNXR100703

46. L-isoleucine transport via ABC system (ILEabc)
   ATP [cytosol] + H2O [cytosol] + L-Isoleucine [extracellular space] -> ADP [cytosol] + H+ [cytosol] + L-Isoleucine [cytosol] + Phosphate [cytosol]
   Genes: ECOR55_cds_4402
   Rhea 29819, 29820; MetaNetX MNXR100821

47. Inositol transport in via proton symport (INSTt2)
   H+ [extracellular space] + Myo-Inositol [extracellular space] -> H+ [cytosol] + Myo-Inositol [cytosol]
   Genes: ECOR55_cds_2976
   MetaNetX MNXR100841

48. L-leucine transport via ABC system (LEUabc)
   ATP [cytosol] + H2O [cytosol] + L-Leucine [extracellular space] -> ADP [cytosol] + H+ [cytosol] + L-Leucine [cytosol] + Phosphate [cytosol]
   Genes: ECOR55_cds_4402
   Rhea 29807, 29808; MetaNetX MNXR101054

49. L-leucine transport in via sodium symport (LEUt4rpp)
   L-Leucine [periplasm] + Sodium [periplasm] <-> L-Leucine [cytosol] + Sodium [cytosol]
   Genes: ECOR55_cds_1344
   Rhea 29263, 29264; MetaNetX MNXR101056

50. MALTHPabc
   ATP [cytosol] + H2O [cytosol] + Maltoheptaose [extracellular space] -> ADP [cytosol] + H+ [cytosol] + Maltoheptaose [cytosol] + Phosphate [cytosol]
   Genes: ECOR55_cds_2418 and ECOR55_cds_2419
   MetaNetX MNXR101352

51. Maltohexaose transport via ABC system (MALTHXabc)
   ATP [cytosol] + H2O [cytosol] + Maltohexaose [extracellular space] -> ADP [cytosol] + H+ [cytosol] + Maltohexaose [cytosol] + Phosphate [cytosol]
   Genes: ECOR55_cds_2418 and ECOR55_cds_2419 and ECOR55_cds_2425
   MetaNetX MNXR101353

52. Maltotriose transport via ABC system (MALTTRabc), EC 3.6.3
   ATP [cytosol] + H2O [cytosol] + Maltotriose [extracellular space] -> ADP [cytosol] + H+ [cytosol] + Maltotriose [cytosol] + Phosphate [cytosol]
   Genes: ECOR55_cds_2418 and ECOR55_cds_2419 and ECOR55_cds_2425
   MetaNetX MNXR101358

53. Maltose transport via ABC system (MALTabc), EC 3.6.3.19
   ATP [cytosol] + H2O [cytosol] + Maltose [extracellular space] -> ADP [cytosol] + H+ [cytosol] + Maltose [cytosol] + Phosphate [cytosol]
   Genes: ECOR55_cds_2418 or ECOR55_cds_2425 or (ECOR55_cds_2418 and ECOR55_cds_2419)
   Rhea 22132, 22133; MetaNetX MNXR101362

54. Maltose transport via PEP:Pyr PTS (MALTpts)
   Maltose [extracellular space] + Phosphoenolpyruvate [cytosol] -> Maltose 6'-phosphate [cytosol] + Pyruvate [cytosol]
   Genes: ECOR55_cds_1724 or (ECOR55_cds_0184 and ECOR55_cds_3689) or (ECOR55_cds_1235 and ECOR55_cds_3630)
   MetaNetX MNXR101363

55. Na+/malate symporter (MALt5)
   L-Malate [extracellular space] + Sodium [extracellular space] -> L-Malate [periplasm] + Sodium [periplasm]
   Genes: ECOR55_cds_0548
   MetaNetX MNXR101368

56. D-mannose transport via PEP:Pyr PTS (MANpts)
   D-Mannose [extracellular space] + Phosphoenolpyruvate [cytosol] -> D-Mannose 6-phosphate [cytosol] + Pyruvate [cytosol]
   Genes: ECOR55_cds_4097 or (ECOR55_cds_0184 and ECOR55_cds_3689) or (ECOR55_cds_3077 and ECOR55_cds_3630) or (ECOR55_cds_0181 and ECOR55_cds_3394 and ECOR55_cds_3395) or (ECOR55_cds_1233 and ECOR55_cds_1235 and ECOR55_cds_3630)
   MetaNetX MNXR101401

57. D-methionine transport via ABC system (METDabc)
   ATP [cytosol] + H2O [cytosol] + D-Methionine [extracellular space] -> ADP [cytosol] + H+ [cytosol] + D-Methionine [cytosol] + Phosphate [cytosol]
   Genes: ECOR55_cds_3100 or ECOR55_cds_3906
   Rhea 29767, 29768; MetaNetX MNXR101472

58. L methionine R oxide transport via ABC system (METSRabc)
   ATP [cytosol] + H2O [cytosol] + L methionine R oxide [extracellular space] -> ADP [cytosol] + H+ [cytosol] + L methionine R oxide [cytosol] + Phosphate [cytosol]
   Genes: ECOR55_cds_3100
   MetaNetX MNXR101487

59. L methionine S oxide transport via ABC system (METSabc)
   ATP [cytosol] + H2O [cytosol] + L Methionine S oxide [extracellular space] -> ADP [cytosol] + H+ [cytosol] + L Methionine S oxide [cytosol] + Phosphate [cytosol]
   Genes: ECOR55_cds_3100
   MetaNetX MNXR101482

60. L-methionine transport via ABC system (METabc)
   ATP [cytosol] + H2O [cytosol] + L-Methionine [extracellular space] -> ADP [cytosol] + H+ [cytosol] + L-Methionine [cytosol] + Phosphate [cytosol]
   Genes: ECOR55_cds_3100 or ECOR55_cds_4402
   Rhea 29779, 29780; MetaNetX MNXR101489

61. Magnesium transport in/out via permease (no H+) (MGt5)
   Magnesium [cytosol] <-> Magnesium [extracellular space]
   Genes: ECOR55_cds_3045
   Rhea 29827, 29828; MetaNetX MNXR101507

62. Mannitol transport via PEP:Pyr PTS (MNLpts)
   D-Mannitol [extracellular space] + Phosphoenolpyruvate [cytosol] -> D-Mannitol 1-phosphate [cytosol] + Pyruvate [cytosol]
   Genes: (ECOR55_cds_0184 and ECOR55_cds_3396) or (ECOR55_cds_1235 and ECOR55_cds_3630) or (ECOR55_cds_3077 and ECOR55_cds_3630)
   MetaNetX MNXR101677

63. Manganese transport via ABC system (MNabc), EC 3.6.3.35
   ATP [cytosol] + H2O [cytosol] + Manganese [extracellular space] -> ADP [cytosol] + H+ [cytosol] + Manganese [cytosol] + Phosphate [cytosol]
   Genes: ECOR55_cds_0536 or ECOR55_cds_2590
   Rhea 17365, 17366; MetaNetX MNXR101680

64. NADH: quinone oxidoreductas, NQR-type (NADHNQR)
   4 H+ [cytosol] + Sodium [cytosol] + NADH [cytosol] + Ubiquinone-8 [cytosol] -> 3 H+ [periplasm] + Sodium [periplasm] + NAD+ [cytosol] + Ubiquinol-8 [cytosol]
   Genes: ECOR55_cds_2233
   MetaNetX MNXR101878

65. Octadecanoate transport via proton symport (OCDCAt2pp)
   H+ [periplasm] + Octadecanoate (n-C18:0) [periplasm] -> H+ [cytosol] + Octadecanoate (n-C18:0) [cytosol]
   Genes: ECOR55_cds_0212
   MetaNetX MNXR102142

66. Octadecenoate transport via proton symport (OCDCEAt2pp)
   H+ [periplasm] + Octadecenoate (n-C18:1) [periplasm] -> H+ [cytosol] + Octadecenoate (n-C18:1) [cytosol]
   Genes: ECOR55_cds_0212
   MetaNetX MNXR102143

67. Phosphate transport in/out via three Na+ symporter (PIt7)
   3 Sodium [extracellular space] + Phosphate [extracellular space] -> 3 Sodium [cytosol] + Phosphate [cytosol]
   Genes: ECOR55_cds_2782
   MetaNetX MNXR102874

68. Tripeptide Opp3 transport (PROHISGLUtr)
   ATP [cytosol] + H2O [cytosol] + Proline-histidine-glutamine tripeptide [extracellular space] -> ADP [cytosol] + H+ [cytosol] + Phosphate [cytosol] + Proline-histidine-glutamine tripeptide [cytosol]
   Genes: ECOR55_cds_2619

69. L-proline transport via ABC system (PROabc)
   ATP [cytosol] + H2O [cytosol] + L-Proline [extracellular space] -> ADP [cytosol] + H+ [cytosol] + Phosphate [cytosol] + L-Proline [cytosol]
   Genes: ECOR55_cds_1439 or ECOR55_cds_4402
   Rhea 29815, 29816; MetaNetX MNXR103210

70. Putrescine transport via ABC system (PTRCabc), EC 3.6.3.31
   ATP [cytosol] + H2O [cytosol] + Putrescine [extracellular space] -> ADP [cytosol] + H+ [cytosol] + Phosphate [cytosol] + Putrescine [cytosol]
   Genes: ECOR55_cds_1439 or ECOR55_cds_2107 or ECOR55_cds_3074
   Rhea 29995, 29996; MetaNetX MNXR103338

71. Agmatine/putrescine antiporter (periplasm) (AGMPTRCtpp)
   Agmatine [periplasm] + Putrescine [cytosol] <-> Agmatine [cytosol] + Putrescine [periplasm]
   Genes: ECOR55_cds_1487
   MetaNetX MNXR95553

72. Riboflavin transport in via proton symport (RIBFLVt2)
   H+ [extracellular space] + Riboflavin C17H20N4O6 [extracellular space] -> H+ [cytosol] + Riboflavin C17H20N4O6 [cytosol]
   Genes: ECOR55_cds_4402
   MetaNetX MNXR104030

73. Tripeptide transport (SERGLUGLNtr)
   ATP [cytosol] + H2O [cytosol] + Serine-glutamine-glycine tripeptide [extracellular space] -> ADP [cytosol] + H+ [cytosol] + Phosphate [cytosol] + Serine-glutamine-glycine tripeptide [cytosol]
   Genes: ECOR55_cds_2619

74. SKMt2
   H+ [extracellular space] + Shikimate [extracellular space] -> H+ [cytosol] + Shikimate [cytosol]
   Genes: ECOR55_cds_3238
   Rhea 28971, 28972; MetaNetX MNXR104393

75. Siderophore Mediated Iron Acquisition: Staphyloferrin A transport via ABC (SMIA1abc)
   ATP [cytosol] + H2O [cytosol] + Iron bound extracellular staphyloferrin B [extracellular space] -> ADP [cytosol] + Fe2+ [cytosol] + H+ [cytosol] + Phosphate [cytosol] + Staphyloferrin B [cytosol]
   Genes: ECOR55_cds_1055

76. STFRNBt
   Staphyloferrin B [cytosol] -> Staphyloferrin B [extracellular space]
   Genes: ECOR55_cds_0814

77. Siderophore Mediated Iron Acquisition: Staphyloferrin B transport via ABC (SMIA2abc)
   ATP [cytosol] + H2O [cytosol] + Iron bound extracellular staphyloferrin A [extracellular space] -> ADP [cytosol] + Fe2+ [cytosol] + H+ [cytosol] + Phosphate [cytosol] + Staphyloferrin A [cytosol]

78. Siderophore Mediated Iron Acquisition: Staphyloferrin A export (SMIA1Eabc)
   ATP [cytosol] + H2O [cytosol] + Staphyloferrin A [cytosol] -> ADP [cytosol] + H+ [cytosol] + Phosphate [cytosol] + Staphyloferrin A [extracellular space]
   Genes: ECOR55_cds_1055

79. Spermidine transport via ABC system (SPMDabc), EC 3.6.3.31
   ATP [cytosol] + H2O [cytosol] + Spermidine [extracellular space] -> ADP [cytosol] + H+ [cytosol] + Phosphate [cytosol] + Spermidine [cytosol]
   Genes: ECOR55_cds_1439
   Rhea 29999, 30000; MetaNetX MNXR104494

80. Sucrose transport via PEP:Pyr PTS (SUCpts)
   Phosphoenolpyruvate [cytosol] + Sucrose [extracellular space] -> Pyruvate [cytosol] + Sucrose 6-phosphate [cytosol]
   Genes: ECOR55_cds_0184 or (ECOR55_cds_1235 and ECOR55_cds_3630) or (ECOR55_cds_3077 and ECOR55_cds_3630)
   MetaNetX MNXR104643

81. Sulfate transport via ABC system (SULabc), EC 3.6.3.25
   ATP [cytosol] + H2O [cytosol] + Sulfate [extracellular space] -> ADP [cytosol] + H+ [cytosol] + Phosphate [cytosol] + Sulfate [cytosol]
   Genes: ECOR55_cds_1439 or ECOR55_cds_2107 or ECOR55_cds_4402
   Rhea 10192, 10193; MetaNetX MNXR104655

82. Sulfur diffusion (St)
   Sulfur [extracellular space] <-> Sulfur [cytosol]
   Genes: none (spontaneous)
   MetaNetX MNXR138845

83. Trehalose  transport via ABC system (TREabc)
   ATP [cytosol] + H2O [cytosol] + Trehalose [extracellular space] -> ADP [cytosol] + H+ [cytosol] + Phosphate [cytosol] + Trehalose [cytosol]
   Genes: ECOR55_cds_2418 and ECOR55_cds_2419
   MetaNetX MNXR104930

84. Trehalose transport via PEP:Pyr PTS (TREpts), EC 2.7.1.69
   Phosphoenolpyruvate [cytosol] + Trehalose [extracellular space] -> Pyruvate [cytosol] + Alpha,alpha'-Trehalose 6-phosphate [cytosol]
   Genes: ECOR55_cds_0184 or (ECOR55_cds_1235 and ECOR55_cds_3630) or (ECOR55_cds_3077 and ECOR55_cds_3630)
   MetaNetX MNXR104931

85. Thiosulfate permease (TSULP)
   H+ [extracellular space] + Thiosulfate [extracellular space] -> H+ [cytosol] + Thiosulfate [cytosol]
   Genes: ECOR55_cds_1933

86. Tetradecanoate transport via proton symport (TTDCAt2pp)
   H+ [periplasm] + Tetradecanoate (n-C14:0) [periplasm] -> H+ [cytosol] + Tetradecanoate (n-C14:0) [cytosol]
   Genes: ECOR55_cds_0210
   MetaNetX MNXR104971

87. L-valine transport via ABC system (VALabc)
   ATP [cytosol] + H2O [cytosol] + L-Valine [extracellular space] -> ADP [cytosol] + H+ [cytosol] + Phosphate [cytosol] + L-Valine [cytosol]
   Genes: ECOR55_cds_4402
   Rhea 29803, 29804; MetaNetX MNXR105187

88. D-xylose transport via ABC system (XYLabc)
   ATP [cytosol] + H2O [cytosol] + D-Xylose [extracellular space] -> ADP [cytosol] + H+ [cytosol] + Phosphate [cytosol] + D-Xylose [cytosol]
   Genes: ECOR55_cds_2403 or (ECOR55_cds_0046 and ECOR55_cds_1283)
   Rhea 29899, 29900; MetaNetX MNXR105268

89. D-xylose transport in via proton symport (XYLt2)
   H+ [extracellular space] + D-Xylose [extracellular space] -> H+ [cytosol] + D-Xylose [cytosol]
   Genes: ECOR55_cds_2976
   Rhea 28959, 28960; MetaNetX MNXR105271

90. Zinc transport via ABC system (ZNabc), EC 3.6.3.5
   ATP [cytosol] + H2O [cytosol] + Zinc [extracellular space] -> ADP [cytosol] + H+ [cytosol] + Phosphate [cytosol] + Zinc [cytosol]
   Genes: ECOR55_cds_0720 or (ECOR55_cds_1439 and ECOR55_cds_4307)
   Rhea 29795, 29796; MetaNetX MNXR105281

91. Acetoin transport via ABC system (ACTNabc)
   R Acetoin [extracellular space] + ATP [cytosol] + H2O [cytosol] -> R Acetoin [cytosol] + ADP [cytosol] + H+ [cytosol] + Phosphate [cytosol]
   Genes: ECOR55_cds_0879
   MetaNetX MNXR95424

92. Acetoin efflux  via ABC system (ACTNabc1)
   R Acetoin [cytosol] + ATP [cytosol] + H2O [cytosol] -> R Acetoin [extracellular space] + ADP [cytosol] + H+ [cytosol] + Phosphate [cytosol]
   Genes: ECOR55_cds_0879
   MetaNetX MNXR95425

93. D-ribose transport via ABC system (RIBabc), EC 3.6.3.17
   ATP [cytosol] + H2O [cytosol] + D-Ribose [extracellular space] -> ADP [cytosol] + H+ [cytosol] + Phosphate [cytosol] + D-Ribose [cytosol]
   Genes: ECOR55_cds_1283 or ECOR55_cds_2418 or (ECOR55_cds_0047 and ECOR55_cds_1284) or (ECOR55_cds_1283 and ECOR55_cds_1284) or (ECOR55_cds_2418 and ECOR55_cds_2419) or (ECOR55_cds_0045 and ECOR55_cds_1283 and ECOR55_cds_1284) or (ECOR55_cds_0046 and ECOR55_cds_1283 and ECOR55_cds_1285) or (ECOR55_cds_1283 and ECOR55_cds_1284 and ECOR55_cds_1756 and ECOR55_cds_3763)
   Rhea 29903, 29904; MetaNetX MNXR104034

94. D ribose transport out via ABC system (RIBabc1)
   ATP [cytosol] + H2O [cytosol] + D-Ribose [cytosol] -> ADP [cytosol] + H+ [cytosol] + Phosphate [cytosol] + D-Ribose [extracellular space]
   Genes: ECOR55_cds_1283 and ECOR55_cds_1284 and ECOR55_cds_1756 and ECOR55_cds_3763
   Rhea 29903, 29904; MetaNetX MNXR104035

Boundary reactions, extracellular space, both ways: 4-Hydroxy-benzyl alcohol; Carbonic acid; Mercury charged 2; 3-[(3aS,4S,5R,7aS)-5-hydroxy-7a-methyl-1-oxo-octahydro-1H-indene-4-carboxylate.

Boundary reactions, cytosol, both ways: Diacetyl.

Boundary reactions, extracellular space, leaves the system: Pimelate.